Fatty acid synthesis in Helicobacter pylori GAMchJs117Ai
Subsystem of AGORA2 Helicobacter pylori GAMchJs117Ai, a genome-scale metabolic model of Helicobacter pylori GAMchJs117Ai, version 2.01. It holds 99 reactions and 6 genes.
Reactions are grouped by the subsystem they have in other AGORA2 strains.

- 2-methylpropionyl-ACP,isobutyryl-ACP + H+ + Malonyl-[acyl-carrier protein] -> 4-methyl-3-oxo-pentanoyl-ACP + acyl carrier protein + CO2 in the cytoplasm. 2-methylpropionyl-ACPmalonyl-[acyl-carrier-protein] C-acyltransferase (decarboxylating) (EC 2.3.1.41), encoded by HMPREF1433_RS04930 and HMPREF1433_RS01795. MetaNetX MNXR47568.
- 4-methyl-3-oxo-pentanoyl-ACP + H+ + NADPH <-> 4-methyl-3-hydroxy-pentanoyl-ACP + NADP+ in the cytoplasm. 4-methyl-3-oxo-pentanoyl-ACPNADP+ oxidoreductase (EC 1.1.1.100), encoded by HMPREF1433_RS04940 or HMPREF1433_RS06510. MetaNetX MNXR27684.
- 3-methylbutanoyl-ACP,isovaleryl-ACP + H+ + Malonyl-[acyl-carrier protein] -> 5-methyl-3-oxo-hexanoyl-ACP + acyl carrier protein + CO2 in the cytoplasm. 3-methylbutanoyl-ACPmalonyl-[acyl-carrier-protein] C-acyltransferase (decarboxylating) (EC 2.3.1.41), encoded by HMPREF1433_RS04930 and HMPREF1433_RS01795. MetaNetX MNXR47561.
- 5-methyl-3-oxo-hexanoyl-ACP + H+ + NADPH <-> 5-methyl-3-hydroxy-hexanoyl-ACP + NADP+ in the cytoplasm. 5-methyl-3-oxo-hexanoyl-ACPNADP+ oxidoreductase (EC 1.1.1.100), encoded by HMPREF1433_RS04940 or HMPREF1433_RS06510. MetaNetX MNXR27659.
- 5-methyl-3-hydroxy-hexanoyl-ACP -> 5-methyl-trans-hex-2-enoyl-ACP + H2O in the cytoplasm. 5-methyl-3-hydroxy-hexanoyl-ACP hydro-lyase (EC 4.2.1.59), no gene assigned. MetaNetX MNXR27660.
- 5-methyl-trans-hex-2-enoyl-ACP + H+ + NADH -> 5-methyl-hexanoyl-ACP + NAD+ in the cytoplasm. 5-methyl-trans-hex-2-enoyl-ACPNAD+ oxidoreductase (A-specific) (EC 1.3.1.9), encoded by HMPREF1433_RS01830. MetaNetX MNXR27713.
- 5-methyl-hexanoyl-ACP + H+ + Malonyl-[acyl-carrier protein] -> 7-methyl-3-oxo-octanoyl-ACP + acyl carrier protein + CO2 in the cytoplasm. 5-methyl-hexanoyl-ACPmalonyl-[acyl-carrier-protein] C-acyltransferase (decarboxylating) (EC 2.3.1.41), encoded by HMPREF1433_RS04930 and HMPREF1433_RS01795. MetaNetX MNXR47562.
- 7-methyl-3-oxo-octanoyl-ACP + H+ + NADPH <-> 7-methyl-3-hydroxy-octanoyl-ACP + NADP+ in the cytoplasm. 7-methyl-3-oxo-octanoyl-ACPNADP+ oxidoreductase (EC 1.1.1.100), encoded by HMPREF1433_RS06510 or HMPREF1433_RS04940. MetaNetX MNXR27663.
- 7-methyl-3-hydroxy-octanoyl-ACP -> 7-methyl-trans-oct-2-enoyl-ACP + H2O in the cytoplasm. 7-methyl-3-hydroxy-octanoyl-ACP hydro-lyase (EC 4.2.1.59), no gene assigned. MetaNetX MNXR27664.
- 7-methyl-trans-oct-2-enoyl-ACP + H+ + NADH -> 7-methyl-octanoyl-ACP + NAD+ in the cytoplasm. 7-methyl-trans-oct-2-enoyl-ACPNAD+ oxidoreductase (A-specific) (EC 1.3.1.9), encoded by HMPREF1433_RS01830. MetaNetX MNXR27714.
- 7-methyl-octanoyl-ACP + H+ + Malonyl-[acyl-carrier protein] -> 9-methyl-3-oxo-decanoyl-ACP + acyl carrier protein + CO2 in the cytoplasm. 7-methyl-octanoyl-ACPmalonyl-[acyl-carrier-protein] C-acyltransferase (decarboxylating) (EC 2.3.1.41), encoded by HMPREF1433_RS01795 and HMPREF1433_RS04930. MetaNetX MNXR47563.
- 9-methyl-3-oxo-decanoyl-ACP + H+ + NADPH <-> 9-methyl-3-hydroxy-decanoyl-ACP + NADP+ in the cytoplasm. 9-methyl-3-oxo-decanoyl-ACPNADP+ oxidoreductase (EC 1.1.1.100), encoded by HMPREF1433_RS06510 or HMPREF1433_RS04940. MetaNetX MNXR27667.
- 9-methyl-3-hydroxy-decanoyl-ACP -> 9-methyl-trans-dec-2-enoyl-ACP + H2O in the cytoplasm. 9-methyl-3-hydroxy-decanoyl-ACP hydro-lyase (EC 4.2.1.59), no gene assigned. MetaNetX MNXR27668.
- 9-methyl-trans-dec-2-enoyl-ACP + H+ + NADH -> 9-methyl-decanoyl-ACP + NAD+ in the cytoplasm. 9-methyl-trans-dec-2-enoyl-ACPNAD+ oxidoreductase (A-specific) (EC 1.3.1.9), encoded by HMPREF1433_RS01830. MetaNetX MNXR27715.
- 9-methyl-decanoyl-ACP + H+ + Malonyl-[acyl-carrier protein] -> 11-methyl-3-oxo-dodecanoyl-ACP + acyl carrier protein + CO2 in the cytoplasm. 9-methyl-decanoyl-ACPmalonyl-[acyl-carrier-protein] C-acyltransferase (decarboxylating) (EC 2.3.1.41), encoded by HMPREF1433_RS04930 and HMPREF1433_RS01795. MetaNetX MNXR47564.
- 11-methyl-3-oxo-dodecanoyl-ACP + H+ + NADPH <-> 11-methyl-3-hydroxy-dodecanoyl-ACP + NADP+ in the cytoplasm. 11-methyl-3-oxo-dodecanoyl-ACPNADP+ oxidoreductase (EC 1.1.1.100), encoded by HMPREF1433_RS06510 or HMPREF1433_RS04940. MetaNetX MNXR27671.
- 11-methyl-3-hydroxy-dodecanoyl-ACP -> 11-methyl-trans-dodec-2-enoyl-ACP + H2O in the cytoplasm. 11-methyl-3-hydroxy-dodecanoyl-ACP hydro-lyase (EC 4.2.1.59), no gene assigned. MetaNetX MNXR27672.
- 11-methyl-trans-dodec-2-enoyl-ACP + H+ + NADH -> 11-methyl-dodecanoyl-ACP + NAD+ in the cytoplasm. 11-methyl-trans-dodec-2-enoyl-ACPNAD+ oxidoreductase (A-specific) (EC 1.3.1.9), encoded by HMPREF1433_RS01830. MetaNetX MNXR27716.
- 11-methyl-dodecanoyl-ACP + H+ + Malonyl-[acyl-carrier protein] -> 13-methyl-3-oxo-tetra-decanoyl-ACP + acyl carrier protein + CO2 in the cytoplasm. 11-methyl-dodecanoyl-ACPmalonyl-[acyl-carrier-protein] C-acyltransferase (decarboxylating) (EC 2.3.1.41), encoded by HMPREF1433_RS01795 and HMPREF1433_RS04930. MetaNetX MNXR47565.
- 13-methyl-3-oxo-tetra-decanoyl-ACP + H+ + NADPH <-> 13-methyl-3-hydroxy-tetra-decanoyl-ACP + NADP+ in the cytoplasm. 13-methyl-3-oxo-tetra-decanoyl-ACPNADP+ oxidoreductase (EC 1.1.1.100), encoded by HMPREF1433_RS04940 or HMPREF1433_RS06510. MetaNetX MNXR27675.
- 13-methyl-3-hydroxy-tetra-decanoyl-ACP -> 13-methyl-trans-tetra-dec-2-enoyl-ACP + H2O in the cytoplasm. 13-methyl-3-hydroxy-tetra-decanoyl-ACP hydro-lyase (EC 4.2.1.59), no gene assigned. MetaNetX MNXR27676.
- 13-methyl-trans-tetra-dec-2-enoyl-ACP + H+ + NADH -> 13-methyl-tetra-decanoyl-ACP + NAD+ in the cytoplasm. 13-methyl-trans-tetra-dec-2-enoyl-ACPNAD+ oxidoreductase (A-specific) (EC 1.3.1.9), encoded by HMPREF1433_RS01830. MetaNetX MNXR27717.
- 13-methyl-tetra-decanoyl-ACP + H+ + Malonyl-[acyl-carrier protein] -> 15-methyl-3-oxo-hexa-decanoyl-ACP + acyl carrier protein + CO2 in the cytoplasm. 13-methyl-tetra-decanoyl-ACPmalonyl-[acyl-carrier-protein] C-acyltransferase (decarboxylating) (EC 2.3.1.41), encoded by HMPREF1433_RS01795 and HMPREF1433_RS04930. MetaNetX MNXR47566.
- 15-methyl-3-oxo-hexa-decanoyl-ACP + H+ + NADPH <-> 15-methyl-3-hydroxy-hexa-decanoyl-ACP + NADP+ in the cytoplasm. 15-methyl-3-oxo-hexa-decanoyl-ACPNADP+ oxidoreductase (EC 1.1.1.100), encoded by HMPREF1433_RS04940 or HMPREF1433_RS06510. MetaNetX MNXR27679.
- 15-methyl-3-hydroxy-hexa-decanoyl-ACP -> 15-methyl-trans-hexa-dec-2-enoyl-ACP + H2O in the cytoplasm. 15-methyl-3-hydroxy-hexa-decanoyl-ACP hydro-lyase (EC 4.2.1.59), no gene assigned. MetaNetX MNXR27680.
- 15-methyl-trans-hexa-dec-2-enoyl-ACP + H+ + NADH -> 15-methyl-hexa-decanoyl-ACP + NAD+ in the cytoplasm. 15-methyl-trans-hexa-dec-2-enoyl-ACPNAD+ oxidoreductase (A-specific) (EC 1.3.1.9), encoded by HMPREF1433_RS01830. MetaNetX MNXR27718.
- 2-methylbutanoyl-ACP,2-methylbutyryl-ACP + H+ + Malonyl-[acyl-carrier protein] -> 4-methyl-3-oxo-hexanoyl-ACP + acyl carrier protein + CO2 in the cytoplasm. 4-methyl-3-oxo-hexanoyl-ACPmalonyl-[acyl-carrier-protein] C-acyltransferase (decarboxylating) (EC 2.3.1.41), encoded by HMPREF1433_RS04930 and HMPREF1433_RS01795. MetaNetX MNXR47554.
- 4-methyl-3-oxo-hexanoyl-ACP + H+ + NADPH <-> 4-methyl-3-hydroxy-hexanoyl-ACP + NADP+ in the cytoplasm. 4-methyl-3-oxo-hexanoyl-ACPNADP+ oxidoreductase (EC 1.1.1.100), encoded by HMPREF1433_RS06510 or HMPREF1433_RS04940. MetaNetX MNXR27634.
- 4-methyl-3-hydroxy-hexanoyl-ACP -> 4-methyl-trans-hex-2-enoyl-ACP + H2O in the cytoplasm. 4-methyl-3-hydroxy-hexanoyl-ACP hydro-lyase (EC 4.2.1.59), no gene assigned. MetaNetX MNXR27635.
- 4-methyl-trans-hex-2-enoyl-ACP + H+ + NADH -> 4-methyl-hexanoyl-ACP + NAD+ in the cytoplasm. 4-methyl-trans-hex-2-enoyl-ACPNAD+ oxidoreductase (A-specific) (EC 1.3.1.9), encoded by HMPREF1433_RS01830. MetaNetX MNXR27707.
- 4-methyl-hexanoyl-ACP + H+ + Malonyl-[acyl-carrier protein] -> 6-methyl-3-oxo-octanoyl-ACP + acyl carrier protein + CO2 in the cytoplasm. 4-methyl-hexanoyl-ACPmalonyl-[acyl-carrier-protein] C-acyltransferase (decarboxylating) (EC 2.3.1.41), encoded by HMPREF1433_RS01795 and HMPREF1433_RS04930. MetaNetX MNXR47555.
- 6-methyl-3-oxo-octanoyl-ACP + H+ + NADPH <-> 6-methyl-3-hydroxy-octanoyl-ACP + NADP+ in the cytoplasm. 6-methyl-3-oxo-octanoyl-ACPNADP+ oxidoreductase (EC 1.1.1.100), encoded by HMPREF1433_RS04940 or HMPREF1433_RS06510. MetaNetX MNXR27638.
- 6-methyl-3-hydroxy-octanoyl-ACP -> 6-methyl-trans-oct-2-enoyl-ACP + H2O in the cytoplasm. 6-methyl-3-hydroxy-octanoyl-ACP hydro-lyase (EC 4.2.1.59), no gene assigned. MetaNetX MNXR27639.
- 6-methyl-trans-oct-2-enoyl-ACP + H+ + NADH -> 6-methyl-octanoyl-ACP + NAD+ in the cytoplasm. 6-methyl-trans-oct-2-enoyl-ACPNAD+ oxidoreductase (A-specific) (EC 1.3.1.9), encoded by HMPREF1433_RS01830. MetaNetX MNXR27708.
- 6-methyl-octanoyl-ACP + H+ + Malonyl-[acyl-carrier protein] -> 8-methyl-3-oxo-decanoyl-ACP + acyl carrier protein + CO2 in the cytoplasm. 6-methyl-octanoyl-ACPmalonyl-[acyl-carrier-protein] C-acyltransferase (decarboxylating) (EC 2.3.1.41), encoded by HMPREF1433_RS01795 and HMPREF1433_RS04930. MetaNetX MNXR47556.
- 8-methyl-3-oxo-decanoyl-ACP + H+ + NADPH <-> 8-methyl-3-hydroxy-decanoyl-ACP + NADP+ in the cytoplasm. 8-methyl-3-oxo-decanoyl-ACPNADP+ oxidoreductase (EC 1.1.1.100), encoded by HMPREF1433_RS04940 or HMPREF1433_RS06510. MetaNetX MNXR27642.
- 8-methyl-3-hydroxy-decanoyl-ACP -> 8-methyl-trans-dec-2-enoyl-ACP + H2O in the cytoplasm. 8-methyl-3-hydroxy-decanoyl-ACP hydro-lyase (EC 4.2.1.59), no gene assigned. MetaNetX MNXR27643.
- 8-methyl-trans-dec-2-enoyl-ACP + H+ + NADH -> 8-methyl-decanoyl-ACP + NAD+ in the cytoplasm. 8-methyl-trans-dec-2-enoyl-ACPNAD+ oxidoreductase (A-specific) (EC 1.3.1.9), encoded by HMPREF1433_RS01830. MetaNetX MNXR27709.
- 8-methyl-decanoyl-ACP + H+ + Malonyl-[acyl-carrier protein] -> 10-methyl-3-oxo-dodecanoyl-ACP + acyl carrier protein + CO2 in the cytoplasm. 8-methyl-decanoyl-ACPmalonyl-[acyl-carrier-protein] C-acyltransferase (decarboxylating) (EC 2.3.1.41), encoded by HMPREF1433_RS01795 and HMPREF1433_RS04930. MetaNetX MNXR47557.
- 10-methyl-3-oxo-dodecanoyl-ACP + H+ + NADPH <-> 10-methyl-3-hydroxy-dodecanoyl-ACP + NADP+ in the cytoplasm. 10-methyl-3-oxo-dodecanoyl-ACPNADP+ oxidoreductase (EC 1.1.1.100), encoded by HMPREF1433_RS06510 or HMPREF1433_RS04940. MetaNetX MNXR27646.
- 10-methyl-3-hydroxy-dodecanoyl-ACP -> 10-methyl-trans-dodec-2-enoyl-ACP + H2O in the cytoplasm. 10-methyl-3-hydroxy-dodecanoyl-ACP hydro-lyase (EC 4.2.1.59), no gene assigned. MetaNetX MNXR27647.
- 10-methyl-trans-dodec-2-enoyl-ACP + H+ + NADH -> 10-methyl-dodecanoyl-ACP + NAD+ in the cytoplasm. 10-methyl-trans-dodec-2-enoyl-ACPNAD+ oxidoreductase (A-specific) (EC 1.3.1.9), encoded by HMPREF1433_RS01830. MetaNetX MNXR27710.
- 10-methyl-dodecanoyl-ACP + H+ + Malonyl-[acyl-carrier protein] -> 12-methyl-3-oxo-tetra-decanoyl-ACP + acyl carrier protein + CO2 in the cytoplasm. 10-methyl-dodecanoyl-ACPmalonyl-[acyl-carrier-protein] C-acyltransferase (decarboxylating) (EC 2.3.1.41), encoded by HMPREF1433_RS04930 and HMPREF1433_RS01795. MetaNetX MNXR47558.
- 12-methyl-3-oxo-tetra-decanoyl-ACP + H+ + NADPH <-> 12-methyl-3-hydroxy-tetra-decanoyl-ACP + NADP+ in the cytoplasm. 12-methyl-3-oxo-tetra-decanoyl-ACPNADP+ oxidoreductase (EC 1.1.1.100), encoded by HMPREF1433_RS06510 or HMPREF1433_RS04940. MetaNetX MNXR27650.
- 12-methyl-3-hydroxy-tetra-decanoyl-ACP -> 12-methyl-trans-tetra-dec-2-enoyl-ACP + H2O in the cytoplasm. 12-methyl-3-hydroxy-tetra-decanoyl-ACP hydro-lyase (EC 4.2.1.59), no gene assigned. MetaNetX MNXR27651.
- 12-methyl-trans-tetra-dec-2-enoyl-ACP + H+ + NADH -> 12-methyl-tetra-decanoyl-ACP + NAD+ in the cytoplasm. 12-methyl-trans-tetra-dec-2-enoyl-ACPNAD+ oxidoreductase (A-specific) (EC 1.3.1.9), encoded by HMPREF1433_RS01830. MetaNetX MNXR27711.
- 12-methyl-tetra-decanoyl-ACP + H+ + Malonyl-[acyl-carrier protein] -> 14-methyl-3-oxo-hexa-decanoyl-ACP + acyl carrier protein + CO2 in the cytoplasm. 12-methyl-tetra-decanoyl-ACPmalonyl-[acyl-carrier-protein] C-acyltransferase (decarboxylating) (EC 2.3.1.41), encoded by HMPREF1433_RS01795 and HMPREF1433_RS04930. MetaNetX MNXR47559.
- 14-methyl-3-oxo-hexa-decanoyl-ACP + H+ + NADPH <-> 14-methyl-3-hydroxy-hexa-decanoyl-ACP + NADP+ in the cytoplasm. 14-methyl-3-oxo-hexa-decanoyl-ACPNADP+ oxidoreductase (EC 1.1.1.100), encoded by HMPREF1433_RS04940 or HMPREF1433_RS06510. MetaNetX MNXR27654.
- 14-methyl-3-hydroxy-hexa-decanoyl-ACP -> 14-methyl-trans-hexa-dec-2-enoyl-ACP + H2O in the cytoplasm. 14-methyl-3-hydroxy-hexa-decanoyl-ACP hydro-lyase (EC 4.2.1.59), no gene assigned. MetaNetX MNXR27655.
- 14-methyl-trans-hexa-dec-2-enoyl-ACP + H+ + NADH -> 14-methyl-hexa-decanoyl-ACP + NAD+ in the cytoplasm. 14-methyl-trans-hexa-dec-2-enoyl-ACPNAD+ oxidoreductase (A-specific) (EC 1.3.1.9), encoded by HMPREF1433_RS01830. MetaNetX MNXR27712.
- 10-methyl-trans-undec-2-enoyl-ACP + H+ + NADH -> 10-methyl-undecanoyl-ACP + NAD+ in the cytoplasm. 10-methyl-trans-undec-2-enoyl-ACPNAD+ oxidoreductase (A-specific) (EC 1.3.1.9), encoded by HMPREF1433_RS01830. MetaNetX MNXR27722.
- 10-methyl-undecanoyl-ACP + H+ + Malonyl-[acyl-carrier protein] -> 12-methyl-3-oxo-tridecanoyl-ACP + acyl carrier protein + CO2 in the cytoplasm. 10-methyl-undecanoyl-ACPmalonyl-[acyl-carrier-protein] C-acyltransferase (decarboxylating) (EC 2.3.1.41), encoded by HMPREF1433_RS01795 and HMPREF1433_RS04930. MetaNetX MNXR47572.
- 12-methyl-3-oxo-tridecanoyl-ACP + H+ + NADPH <-> 12-methyl-3-hydroxy-tridecanoyl-ACP + NADP+ in the cytoplasm. 12-methyl-3-oxo-tridecanoyl-ACPNADP+ oxidoreductase (EC 1.1.1.100), encoded by HMPREF1433_RS04940 or HMPREF1433_RS06510. MetaNetX MNXR27700.
- 12-methyl-trans-tridec-2-enoyl-ACP + H+ + NADH -> 12-methyl-tridecanoyl-ACP + NAD+ in the cytoplasm. 12-methyl-trans-tridec-2-enoyl-ACPNAD+ oxidoreductase (A-specific) (EC 1.3.1.9), encoded by HMPREF1433_RS01830. MetaNetX MNXR27723.
- 12-methyl-tridecanoyl-ACP + H+ + Malonyl-[acyl-carrier protein] -> 14-methyl-3-oxo-pentadecanoyl-ACP + acyl carrier protein + CO2 in the cytoplasm. 12-methyl-tridecanoyl-ACPmalonyl-[acyl-carrier-protein] C-acyltransferase (decarboxylating) (EC 2.3.1.41), encoded by HMPREF1433_RS04930 and HMPREF1433_RS01795. MetaNetX MNXR47573.
- 14-methyl-3-oxo-pentadecanoyl-ACP + H+ + NADPH <-> 14-methyl-3-hydroxy-pentadecanoyl-ACP + NADP+ in the cytoplasm. 14-methyl-3-oxo-pentadecanoyl-ACPNADP+ oxidoreductase (EC 1.1.1.100), encoded by HMPREF1433_RS06510 or HMPREF1433_RS04940. MetaNetX MNXR27704.
- 14-methyl-trans-pentadec-2-enoyl-ACP + H+ + NADH -> 14-methyl-pentadecanoyl-ACP + NAD+ in the cytoplasm. 14-methyl-trans-pentadec-2-enoyl-ACPNAD+ oxidoreductase (A-specific) (EC 1.3.1.9), encoded by HMPREF1433_RS01830. MetaNetX MNXR27724.
- 4-methyl-trans-pent-2-enoyl-ACP + H+ + NADH -> 4-methyl-pentanoyl-ACP + NAD+ in the cytoplasm. 4-methyl-trans-pent-2-enoyl-ACPNAD+ oxidoreductase (A-specific) (EC 1.3.1.9), encoded by HMPREF1433_RS01830. MetaNetX MNXR27719.
- 4-methyl-pentanoyl-ACP + H+ + Malonyl-[acyl-carrier protein] -> 6-methyl-3-oxo-heptanoyl-ACP + acyl carrier protein + CO2 in the cytoplasm. 4-methyl-pentanoyl-ACPmalonyl-[acyl-carrier-protein] C-acyltransferase (decarboxylating) (EC 2.3.1.41), encoded by HMPREF1433_RS01795 and HMPREF1433_RS04930. MetaNetX MNXR47569.
- 6-methyl-3-oxo-heptanoyl-ACP + H+ + NADPH <-> 6-methyl-3-hydroxy-heptanoyl-ACP + NADP+ in the cytoplasm. 6-methyl-3-oxo-heptanoyl-ACPNADP+ oxidoreductase (EC 1.1.1.100), encoded by HMPREF1433_RS04940 or HMPREF1433_RS06510. MetaNetX MNXR27688.
- 6-methyl-trans-hept-2-enoyl-ACP + H+ + NADH -> 6-methyl-heptanoyl-ACP + NAD+ in the cytoplasm. 6-methyl-trans-hept-2-enoyl-ACPNAD+ oxidoreductase (A-specific) (EC 1.3.1.9), encoded by HMPREF1433_RS01830. MetaNetX MNXR27720.
- 6-methyl-heptanoyl-ACP + H+ + Malonyl-[acyl-carrier protein] -> 8-methyl-3-oxo-nonanoyl-ACP + acyl carrier protein + CO2 in the cytoplasm. 6-methyl-heptanoyl-ACPmalonyl-[acyl-carrier-protein] C-acyltransferase (decarboxylating) (EC 2.3.1.41), encoded by HMPREF1433_RS01795 and HMPREF1433_RS04930. MetaNetX MNXR47570.
- 8-methyl-3-oxo-nonanoyl-ACP + H+ + NADPH <-> 8-methyl-3-hydroxy-nonanoyl-ACP + NADP+ in the cytoplasm. 8-methyl-3-oxo-nonanoyl-ACPNADP+ oxidoreductase (EC 1.1.1.100), encoded by HMPREF1433_RS06510 or HMPREF1433_RS04940. MetaNetX MNXR27692.
- 8-methyl-trans-non-2-enoyl-ACP + H+ + NADH -> 8-methyl-nonanoyl-ACP + NAD+ in the cytoplasm. 8-methyl-trans-non-2-enoyl-ACPNAD+ oxidoreductase (A-specific) (EC 1.3.1.9), encoded by HMPREF1433_RS01830. MetaNetX MNXR27721.
- 8-methyl-nonanoyl-ACP + H+ + Malonyl-[acyl-carrier protein] -> 10-methyl-3-oxo-undecanoyl-ACP + acyl carrier protein + CO2 in the cytoplasm. 8-methyl-nonanoyl-ACPmalonyl-[acyl-carrier-protein] C-acyltransferase (decarboxylating) (EC 2.3.1.41), encoded by HMPREF1433_RS01795 and HMPREF1433_RS04930. MetaNetX MNXR47571.
- 10-methyl-3-oxo-undecanoyl-ACP + H+ + NADPH <-> 10-methyl-3-hydroxy-undecanoyl-ACP + NADP+ in the cytoplasm. 10-methyl-3-oxo-undecanoyl-ACPNADP+ oxidoreductase (EC 1.1.1.100), encoded by HMPREF1433_RS06510 or HMPREF1433_RS04940. MetaNetX MNXR27696.
- Acetyl-ACP + H+ + Malonyl-[acyl-carrier protein] -> acyl carrier protein + Acetoacetyl-ACP + CO2 in the cytoplasm. beta-ketoacyl-ACP synthase (EC 2.3.1.41), encoded by HMPREF1433_RS04930 and HMPREF1433_RS01795. MetaNetX MNXR83172.
- Acetoacetyl-ACP + H+ + NADPH <-> (3R)-3-Hydroxyacyl-[acyl-carrier protein] + NADP+ in the cytoplasm. 3-oxoacyl-[acyl-carrier-protein] reductase (n-C4:0) (EC 1.1.1.100), encoded by HMPREF1433_RS04940 or HMPREF1433_RS06510 or WP_001944542.1. MetaNetX MNXR74285.
- (3R)-3-Hydroxyacyl-[acyl-carrier protein] -> But-2-enoyl-[acyl-carrier protein] + H2O in the cytoplasm. 3-hydroxyacyl-[acyl-carrier-protein] dehydratase (n-C4:0) (EC 4.2.1.59), no gene assigned. MetaNetX MNXR71008.
- But-2-enoyl-[acyl-carrier protein] + H+ + NADH -> Butyryl-ACP (n-C4:0ACP) + NAD+ in the cytoplasm. enoyl-[acyl-carrier-protein] reductase (NADH) (n-C4:0) (EC 1.3.1.9), encoded by HMPREF1433_RS01830.
- Butyryl-ACP (n-C4:0ACP) + H+ + Malonyl-[acyl-carrier protein] -> 3-Oxohexanoyl-[acyl-carrier protein] + acyl carrier protein + CO2 in the cytoplasm. 3-oxoacyl-[acyl-carrier-protein] synthase (n-C6:0) (EC 2.3.1.41), encoded by HMPREF1433_RS01795 and HMPREF1433_RS04930. MetaNetX MNXR81385.
- 3-Oxohexanoyl-[acyl-carrier protein] + H+ + NADPH <-> (R)-3-Hydroxyhexanoyl-[acyl-carrier protein] + NADP+ in the cytoplasm. 3-oxoacyl-[acyl-carrier-protein] reductase (n-C6:0) (EC 1.1.1.100), encoded by HMPREF1433_RS04940 or HMPREF1433_RS06510 or WP_001944542.1. MetaNetX MNXR68190.
- (R)-3-Hydroxyhexanoyl-[acyl-carrier protein] -> H2O + trans-Hex-2-enoyl-[acyl-carrier protein] in the cytoplasm. 3-hydroxyacyl-[acyl-carrier-protein] dehydratase (n-C6:0) (EC 4.2.1.59), no gene assigned. MetaNetX MNXR68177.
- H+ + NADH + trans-Hex-2-enoyl-[acyl-carrier protein] -> Hexanoyl-ACP (n-C6:0ACP) + NAD+ in the cytoplasm. enoyl-[acyl-carrier-protein] reductase (NADH) (n-C6:0) (EC 1.3.1.9), encoded by HMPREF1433_RS01830. MetaNetX MNXR68780.
- H+ + Hexanoyl-ACP (n-C6:0ACP) + Malonyl-[acyl-carrier protein] -> 3-Oxooctanoyl-[acyl-carrier protein] + acyl carrier protein + CO2 in the cytoplasm. 3-oxoacyl-[acyl-carrier-protein] synthase (n-C8:0) (EC 2.3.1.41), encoded by HMPREF1433_RS04930 and HMPREF1433_RS01795. MetaNetX MNXR81386.
- 3-Oxooctanoyl-[acyl-carrier protein] + H+ + NADPH <-> (R)-3-Hydroxyoctanoyl-[acyl-carrier protein] + NADP+ in the cytoplasm. 3-oxoacyl-[acyl-carrier-protein] reductase (n-C8:0) (EC 1.1.1.100), encoded by HMPREF1433_RS04940 or HMPREF1433_RS06510 or WP_001944542.1. MetaNetX MNXR68191.
- (R)-3-Hydroxyoctanoyl-[acyl-carrier protein] -> H2O + trans-Oct-2-enoyl-[acyl-carrier protein] in the cytoplasm. 3-hydroxyacyl-[acyl-carrier-protein] dehydratase (n-C8:0) (EC 4.2.1.59), no gene assigned. MetaNetX MNXR68178.
- H+ + NADH + trans-Oct-2-enoyl-[acyl-carrier protein] -> NAD+ + Octanoyl-ACP (n-C8:0ACP) in the cytoplasm. enoyl-[acyl-carrier-protein] reductase (NADH) (n-C8:0) (EC 1.3.1.9), encoded by HMPREF1433_RS01830. MetaNetX MNXR68782.
- H+ + Malonyl-[acyl-carrier protein] + Octanoyl-ACP (n-C8:0ACP) -> 3-Oxodecanoyl-[acyl-carrier protein] + acyl carrier protein + CO2 in the cytoplasm. 3-oxoacyl-[acyl-carrier-protein] synthase (n-C10:0) (EC 2.3.1.41), encoded by HMPREF1433_RS04930 and HMPREF1433_RS01795. MetaNetX MNXR81380.
- 3-Oxodecanoyl-[acyl-carrier protein] + H+ + NADPH <-> (R)-3-Hydroxydecanoyl-[acyl-carrier protein] + NADP+ in the cytoplasm. 3-oxoacyl-[acyl-carrier-protein] reductase (n-C10:0) (EC 1.1.1.100), encoded by HMPREF1433_RS06510 or HMPREF1433_RS04940 or WP_001944542.1. MetaNetX MNXR68183.
- (R)-3-Hydroxydecanoyl-[acyl-carrier protein] -> H2O + trans-Dec-2-enoyl-[acyl-carrier protein] in the cytoplasm. 3-hydroxyacyl-[acyl-carrier-protein] dehydratase (n-C10:0) (EC 4.2.1.59), no gene assigned. MetaNetX MNXR68167.
- H+ + NADH + trans-Dec-2-enoyl-[acyl-carrier protein] -> Decanoyl-ACP (n-C10:0ACP) + NAD+ in the cytoplasm. enoyl-[acyl-carrier-protein] reductase (NADH) (n-C10:0) (EC 1.3.1.9), encoded by HMPREF1433_RS01830. MetaNetX MNXR68768.
- Decanoyl-ACP (n-C10:0ACP) + H+ + Malonyl-[acyl-carrier protein] -> 3-Oxododecanoyl-[acyl-carrier protein] + acyl carrier protein + CO2 in the cytoplasm. 3-oxoacyl-[acyl-carrier-protein] synthase (n-C12:0) (EC 2.3.1.41), encoded by HMPREF1433_RS01795 and HMPREF1433_RS04930. MetaNetX MNXR81381.
- 3-Oxododecanoyl-[acyl-carrier protein] + H+ + NADPH <-> (R)-3-Hydroxydodecanoyl-[acyl-carrier protein] + NADP+ in the cytoplasm. 3-oxoacyl-[acyl-carrier-protein] reductase (n-C12:0) (EC 1.1.1.100), encoded by HMPREF1433_RS06510 or HMPREF1433_RS04940 or WP_001944542.1. MetaNetX MNXR68184.
- (R)-3-Hydroxydodecanoyl-[acyl-carrier protein] -> H2O + trans-Dodec-2-enoyl-[acyl-carrier protein] in the cytoplasm. 3-hydroxyacyl-[acyl-carrier-protein] dehydratase (n-C12:0) (EC 4.2.1.59), no gene assigned. MetaNetX MNXR68168.
- H+ + NADH + trans-Dodec-2-enoyl-[acyl-carrier protein] -> Dodecanoyl-ACP (n-C12:0ACP) + NAD+ in the cytoplasm. enoyl-[acyl-carrier-protein] reductase (NADH) (n-C12:0) (EC 1.3.1.9), encoded by HMPREF1433_RS01830. MetaNetX MNXR68770.
- Dodecanoyl-ACP (n-C12:0ACP) + H+ + Malonyl-[acyl-carrier protein] -> 3-Oxotetradecanoyl-[acyl-carrier protein] + acyl carrier protein + CO2 in the cytoplasm. 3-oxoacyl-[acyl-carrier-protein] synthase (n-C14:0) (EC 2.3.1.41), encoded by HMPREF1433_RS01795 and HMPREF1433_RS04930. MetaNetX MNXR81382.
- 3-Oxotetradecanoyl-[acyl-carrier protein] + H+ + NADPH <-> (R)-3-Hydroxytetradecanoyl-[acyl-carrier protein] + NADP+ in the cytoplasm. 3-oxoacyl-[acyl-carrier-protein] reductase (n-C14:0) (EC 1.1.1.100), encoded by HMPREF1433_RS06510 or HMPREF1433_RS04940 or WP_001944542.1. MetaNetX MNXR68185.
- (R)-3-Hydroxytetradecanoyl-[acyl-carrier protein] -> H2O + trans-Tetradec-2-enoyl-[acyl-carrier protein] in the cytoplasm. 3-hydroxyacyl-[acyl-carrier-protein] dehydratase (n-C14:0) (EC 4.2.1.59), no gene assigned. MetaNetX MNXR68170.
- H+ + NADH + trans-Tetradec-2-enoyl-[acyl-carrier protein] -> Myristoyl-ACP (n-C14:0ACP) + NAD+ in the cytoplasm. enoyl-[acyl-carrier-protein] reductase (NADH) (n-C14:0) (EC 1.3.1.9), encoded by HMPREF1433_RS01830. MetaNetX MNXR68773.
- H+ + Malonyl-[acyl-carrier protein] + Myristoyl-ACP (n-C14:0ACP) -> 3-Oxohexadecanoyl-[acyl-carrier protein] + acyl carrier protein + CO2 in the cytoplasm. 3-oxoacyl-[acyl-carrier-protein] synthase (n-C16:0) (EC 2.3.1.41), encoded by HMPREF1433_RS04930 and HMPREF1433_RS01795. MetaNetX MNXR81383.
- 3-Oxohexadecanoyl-[acyl-carrier protein] + H+ + NADPH <-> R-3-hydroxypalmitoyl-[acyl-carrier protein] + NADP+ in the cytoplasm. 3-oxoacyl-[acyl-carrier-protein] reductase (n-C16:0) (EC 1.1.1.100), encoded by HMPREF1433_RS06510 or HMPREF1433_RS04940 or WP_001944542.1. MetaNetX MNXR68186.
- R-3-hydroxypalmitoyl-[acyl-carrier protein] -> H2O + trans-Hexadec-2-enoyl-[acyl-carrier protein] in the cytoplasm. 3-hydroxyacyl-[acyl-carrier-protein] dehydratase (n-C16:0) (EC 4.2.1.59), no gene assigned. MetaNetX MNXR68172.
- H+ + NADH + trans-Hexadec-2-enoyl-[acyl-carrier protein] -> NAD+ + Palmitoyl-ACP (n-C16:0ACP) in the cytoplasm. enoyl-[acyl-carrier-protein] reductase (NADH) (n-C16:0) (EC 1.3.1.9), encoded by HMPREF1433_RS01830. MetaNetX MNXR74372.
- H+ + Malonyl-[acyl-carrier protein] + Palmitoyl-ACP (n-C16:0ACP) -> 3-Oxooctadecanoyl-[acyl-carrier protein] + acyl carrier protein + CO2 in the cytoplasm. 3-oxoacyl-[acyl-carrier-protein] synthase (n-C18:0) (EC 2.3.1.41), encoded by HMPREF1433_RS04930 and HMPREF1433_RS01795. MetaNetX MNXR79893.
- 3-Oxooctadecanoyl-[acyl-carrier protein] + H+ + NADPH <-> (R)-3-Hydroxyoctadecanoyl-[acyl-carrier protein] + NADP+ in the cytoplasm. 3-oxoacyl-[acyl-carrier-protein] reductase (n-C18:0) (EC 1.1.1.100), encoded by HMPREF1433_RS06510 or HMPREF1433_RS04940. MetaNetX MNXR27735.
- (R)-3-Hydroxyoctadecanoyl-[acyl-carrier protein] -> H2O + trans-octadec-2-enoyl-[acyl-carrier protein] in the cytoplasm. 3-hydroxyacyl-[acyl-carrier-protein] dehydratase (n-C18:0) (EC 4.2.1.59), no gene assigned. MetaNetX MNXR27736.
- H+ + NADH + trans-octadec-2-enoyl-[acyl-carrier protein] -> NAD+ + Octadecanoyl-ACP (n-C18:0ACP) in the cytoplasm. enoyl-[acyl-carrier-protein] reductase (NADH) (n-C18:0) (EC 1.3.1.9), encoded by HMPREF1433_RS01830. MetaNetX MNXR27738.
- 3-Oxostearoyl-ACP + H+ + NADPH -> 3-Hydroxystearoyl-ACP + NADP+ in the cytoplasm. Fatty Acid Synthase Polyunsaturated Fatty Acid Biosynthesis (EC 2.3.1.85), encoded by WP_001944542.1. MetaNetX MNXR68187.